Reactions with no subsystem in Homo sapiens (part 32 of 94)
Subsystem of ecHuman-GEM-isozyme (HanhanXioyoge/ECOMAP), a genome-scale metabolic model of Homo sapiens. It holds 22044 reactions and 1890 genes.

7988. 19-hydroxyandrostenedione,NADPH---hemoprotein reductase:oxygen 19-oxidoreductase, EC 1.14.14.1
   4-androstene-3,17-dione + 2 H+ + O2 -> 19-hydroxyandrostenedione + H2O  (cytosol)
   Genes: CYP2F1

7989. 19-hydroxyandrostenedione,NADPH---hemoprotein reductase:oxygen 19-oxidoreductase, EC 1.14.14.1
   4-androstene-3,17-dione + 2 H+ + O2 -> 19-hydroxyandrostenedione + H2O  (cytosol)
   Genes: CYP2A13

7990. 19-hydroxyandrostenedione,NADPH---hemoprotein reductase:oxygen 19-oxidoreductase, EC 1.14.14.1
   4-androstene-3,17-dione + 2 H+ + O2 -> 19-hydroxyandrostenedione + H2O  (cytosol)
   Genes: CYP2A7

7991. 19-hydroxyandrostenedione,NADPH---hemoprotein reductase:oxygen 19-oxidoreductase, EC 1.14.14.1
   4-androstene-3,17-dione + 2 H+ + O2 -> 19-hydroxyandrostenedione + H2O  (cytosol)
   Genes: CYP2A6

7992. 19-hydroxyandrostenedione,NADPH---hemoprotein reductase:oxygen 19-oxidoreductase, EC 1.14.14.1
   4-androstene-3,17-dione + 2 H+ + O2 -> 19-hydroxyandrostenedione + H2O  (cytosol)
   Genes: CYP3A5

7993. 19-hydroxyandrostenedione,NADPH---hemoprotein reductase:oxygen 19-oxidoreductase, EC 1.14.14.1
   4-androstene-3,17-dione + 2 H+ + O2 -> 19-hydroxyandrostenedione + H2O  (cytosol)
   Genes: CYP2C18

7994. 19-hydroxyandrostenedione,NADPH---hemoprotein reductase:oxygen 19-oxidoreductase, EC 1.14.14.1
   4-androstene-3,17-dione + 2 H+ + O2 -> 19-hydroxyandrostenedione + H2O  (cytosol)
   Genes: CYP2E1

7995. 19-hydroxyandrostenedione,NADPH---hemoprotein reductase:oxygen 19-oxidoreductase, EC 1.14.14.1
   4-androstene-3,17-dione + 2 H+ + O2 -> 19-hydroxyandrostenedione + H2O  (cytosol)
   Genes: CYP2J2

7996. 19-hydroxyandrostenedione,NADPH---hemoprotein reductase:oxygen 19-oxidoreductase, EC 1.14.14.1
   4-androstene-3,17-dione + 2 H+ + O2 -> 19-hydroxyandrostenedione + H2O  (cytosol)
   Genes: CYP19A1

7997. 19-hydroxyandrostenedione,NADPH---hemoprotein reductase:oxygen 19-oxidoreductase, EC 1.14.14.1
   4-androstene-3,17-dione + 2 H+ + O2 -> 19-hydroxyandrostenedione + H2O  (cytosol)
   Genes: CYP1B1

7998. 19-hydroxyandrostenedione,NADPH---hemoprotein reductase:oxygen 19-oxidoreductase, EC 1.14.14.1
   4-androstene-3,17-dione + 2 H+ + O2 -> 19-hydroxyandrostenedione + H2O  (cytosol)
   Genes: CYP2C9

7999. Hydroxylation of Androst-4-Ene-3, 17-Dione, EC 1.14.14.1
   4-androstene-3,17-dione + H+ + NADPH + O2 -> H2O + NADP+ + 19-Hydroxyandrost-4-Ene-3,17-Dione  (cytosol)
   Genes: CYP2D6

8000. Androsterone:NAD+ oxidoreductase, EC 1.1.1.209, 1.1.1.213, 1.1.1.50
   5alpha-androstane-3,17-dione + H+ + NADH -> androsterone + NAD+  (cytosol)
   Genes: AKR1C2

8001. Androsterone:NAD+ oxidoreductase, EC 1.1.1.209, 1.1.1.213, 1.1.1.50
   5alpha-androstane-3,17-dione + H+ + NADH -> androsterone + NAD+  (cytosol)
   Genes: AKR1C1

8002. Androsterone:NAD+ oxidoreductase, EC 1.1.1.209, 1.1.1.213, 1.1.1.50
   5alpha-androstane-3,17-dione + H+ + NADH -> androsterone + NAD+  (cytosol)
   Genes: AKR1C3

8003. Androsterone:NAD+ oxidoreductase, EC 1.1.1.209, 1.1.1.213, 1.1.1.50
   5alpha-androstane-3,17-dione + H+ + NADH -> androsterone + NAD+  (cytosol)
   Genes: AKR1C4

8004. Androsterone:NADP+ oxidoreductase, EC 1.1.1.209, 1.1.1.213, 1.1.1.50
   5alpha-androstane-3,17-dione + H+ + NADPH -> androsterone + NADP+  (cytosol)
   Genes: AKR1C2

8005. Androsterone:NADP+ oxidoreductase, EC 1.1.1.209, 1.1.1.213, 1.1.1.50
   5alpha-androstane-3,17-dione + H+ + NADPH -> androsterone + NADP+  (cytosol)
   Genes: AKR1C1

8006. Androsterone:NADP+ oxidoreductase, EC 1.1.1.209, 1.1.1.213, 1.1.1.50
   5alpha-androstane-3,17-dione + H+ + NADPH -> androsterone + NADP+  (cytosol)
   Genes: AKR1C3

8007. Androsterone:NADP+ oxidoreductase, EC 1.1.1.209, 1.1.1.213, 1.1.1.50
   5alpha-androstane-3,17-dione + H+ + NADPH -> androsterone + NADP+  (cytosol)
   Genes: AKR1C4

8008. MAR01970_EXP_2, EC 5.3.3.1
   5-androstene-3,17-dione + H+ + NAD+ -> 4-androstene-3,17-dione + NADH  (cytosol)
   Genes: HSD3B2

8009. dehydroepiandrosterone:NAD+ oxidoreductase, EC 1.1.1.145
   dehydroepiandrosterone + NAD+ -> 5-androstene-3,17-dione + H+ + NADH  (cytosol)
   Genes: HSD3B2

8010. 3'-phosphoadenylylsulfate:alcohol sulfotransferase, EC 2.8.2.4
   dehydroepiandrosterone + PAPS -> dehydroepiandrosterone sulfate + H+ + PAP  (cytosol)
   Genes: SULT1E1

8011. 3beta-Hydroxyandrost-5-en-17-one 3-sulfate sulfohydrolase, EC 3.1.6.2
   dehydroepiandrosterone sulfate + H2O -> dehydroepiandrosterone + H+ + sulfate  (cytosol)
   Genes: STS

8012. MAR01959_EXP_1, EC 1.14.99.-
   17alpha-hydroxypregnenolone + NADPH + O2 -> acetate + dehydroepiandrosterone + H2O + NADP+  (cytosol)
   Genes: CYP17A1

8013. MAR01959_EXP_2, EC 1.14.99.-
   17alpha-hydroxypregnenolone + NADPH + O2 -> acetate + dehydroepiandrosterone + H2O + NADP+  (cytosol)
   Genes: BCO2

8014. MAR01962, EC 2.8.2.2
   17alpha-hydroxypregnenolone + PAPS -> 17alpha-hydroxypregnenolone sulfate + H+ + PAP  (cytosol)
   Genes: SULT2B1

8015. MAR01963, EC 3.1.6.2
   17alpha-hydroxypregnenolone sulfate + H2O -> 17alpha-hydroxypregnenolone + H+ + sulfate  (cytosol)
   Genes: STS

8016. 17alpha-Hydroxypregnenolone:NAD+ 3-oxidoreductase, EC 1.1.1.145
   17alpha-hydroxypregnenolone + NAD+ -> H+ + NADH + pregn-5-ene-3,20-dione-17-ol  (cytosol)
   Genes: HSD3B1

8017. MAR01983_EXP_1, EC 5.3.3.1
   pregn-5-ene-3,20-dione-17-ol -> 17alpha-hydroxyprogesterone  (cytosol)
   Genes: HSD3B1

8018. MAR01985_EXP_1, EC 1.14.99.-
   17alpha-hydroxyprogesterone + NADPH + O2 -> 4-androstene-3,17-dione + acetate + H2O + NADP+  (cytosol)
   Genes: CYP17A1

8019. MAR01985_EXP_2, EC 1.14.99.-
   17alpha-hydroxyprogesterone + NADPH + O2 -> 4-androstene-3,17-dione + acetate + H2O + NADP+  (cytosol)
   Genes: BCO2

8020. MAR01988, EC 1.14.99.10
   17alpha-hydroxyprogesterone + H+ + NADPH + O2 -> 11-deoxycortisol + H2O + NADP+  (cytosol)
   Genes: CYP21A2

8021. steroid,reduced-adrenal-ferredoxin:oxygen oxidoreductase (11-hydroxylating), EC 1.14.15.4
   17alpha-hydroxyprogesterone + H+ + NADPH + O2 -> 21-deoxycortisol + H2O + NADP+  (cytosol)
   Genes: CYP11B1

8022. 11beta-hydroxyprogesterone,NADPH-hemoprotein reductase:oxygen oxidoreductase (17alpha-hydroxylating), EC 1.14.99.9
   21-deoxycortisol + H2O + NADP+ -> 11beta-hydroxyprogesterone + H+ + NADPH + O2  (cytosol)
   Genes: CYP17A1

8023. 11beta-hydroxyprogesterone,NADPH-hemoprotein reductase:oxygen oxidoreductase (21-hydroxylating), EC 1.14.99.10
   11beta-hydroxyprogesterone + H+ + NADPH + O2 -> corticosterone + H2O + NADP+  (cytosol)
   Genes: CYP21A2

8024. steroid,reduced-adrenal-ferredoxin:oxygen oxidoreductase (11-hydroxylating), EC 1.14.15.4
   17alpha-hydroxyprogesterone + H+ + NADPH + O2 -> 21-deoxycortisol + H2O + NADP+  (cytosol)
   Genes: CYP11B2

8025. MAR01983_EXP_2, EC 5.3.3.1
   pregn-5-ene-3,20-dione-17-ol -> 17alpha-hydroxyprogesterone  (cytosol)
   Genes: HSD3B2

8026. 17alpha-Hydroxypregnenolone:NAD+ 3-oxidoreductase, EC 1.1.1.145
   17alpha-hydroxypregnenolone + NAD+ -> H+ + NADH + pregn-5-ene-3,20-dione-17-ol  (cytosol)
   Genes: HSD3B2

8027. 17alpha-Hydroxypregnenolone:NAD+ 3-oxidoreductase, EC 5.3.3.1
   17alpha-hydroxypregnenolone + NAD+ -> 17alpha-hydroxyprogesterone + H+ + NADH  (cytosol)
   Genes: HSD3B1

8028. 17alpha-Hydroxypregnenolone:NAD+ 3-oxidoreductase, EC 5.3.3.1
   17alpha-hydroxypregnenolone + NAD+ -> 17alpha-hydroxyprogesterone + H+ + NADH  (cytosol)
   Genes: HSD3B2

8029. Pregnenolone:NAD+ 3-oxidoreductase, EC 1.1.1.145
   NAD+ + pregnenolone -> H+ + NADH + pregn-5-ene-3,20-dione  (cytosol)
   Genes: HSD3B1

8030. MAR01980_EXP_1, EC 5.3.3.1
   pregn-5-ene-3,20-dione -> progesterone  (cytosol)
   Genes: HSD3B1

8031. MAR01981, EC 1.14.99.9
   H+ + NADPH + O2 + progesterone -> 17alpha-hydroxyprogesterone + H2O + NADP+  (cytosol)
   Genes: CYP17A1

8032. progesterone,reduced ferredoxin:oxygen oxidoreductase (11-hydroxylating), EC 1.14.15.4
   H+ + NADPH + O2 + progesterone -> 11beta-hydroxyprogesterone + H2O + NADP+  (cytosol)
   Genes: CYP11B1

8033. progesterone,reduced ferredoxin:oxygen oxidoreductase (11-hydroxylating), EC 1.14.15.4
   H+ + NADPH + O2 + progesterone -> 11beta-hydroxyprogesterone + H2O + NADP+  (cytosol)
   Genes: CYP11B2

8034. 5alpha-pregnane-3,20-dione:NADP+ delta4-oxidoreductase (reversible), EC 1.3.1.30
   H+ + NADPH + progesterone -> 5alpha-pregnane-3,20-dione + NADP+  (cytosol)
   Genes: SRD5A3

8035. 5alpha-pregnane-3,20-dione:NADP+ delta4-oxidoreductase, EC 1.3.1.30
   5alpha-pregnane-3,20-dione + NADP+ -> H+ + NADPH + progesterone  (cytosol)
   Genes: SRD5A3

8036. 5alpha-pregnane-3,20-dione:NADP+ delta4-oxidoreductase (reversible), EC 1.3.1.30
   H+ + NADPH + progesterone -> 5alpha-pregnane-3,20-dione + NADP+  (cytosol)
   Genes: SRD5A1

8037. 5alpha-pregnane-3,20-dione:NADP+ delta4-oxidoreductase, EC 1.3.1.30
   5alpha-pregnane-3,20-dione + NADP+ -> H+ + NADPH + progesterone  (cytosol)
   Genes: SRD5A1

8038. 5alpha-pregnane-3,20-dione:NADP+ delta4-oxidoreductase (reversible), EC 1.3.1.30
   H+ + NADPH + progesterone -> 5alpha-pregnane-3,20-dione + NADP+  (cytosol)
   Genes: SRD5A2

8039. 5alpha-pregnane-3,20-dione:NADP+ delta4-oxidoreductase, EC 1.3.1.30
   5alpha-pregnane-3,20-dione + NADP+ -> H+ + NADPH + progesterone  (cytosol)
   Genes: SRD5A2

8040. MAR02007, EC 1.14.99.10
   H+ + NADPH + O2 + progesterone -> 11-deoxycorticosterone + H2O + NADP+  (cytosol)
   Genes: CYP21A2

8041. 20alpha-Hydroxy-4-pregnen-3-one:NADP+ 20-oxidoreductase
   H+ + NADPH + progesterone -> 20alpha-hydroxy-4-pregnen-3-one + NADP+  (cytosol)
   Genes: AKR1C1

8042. 20alpha-Hydroxy-4-pregnen-3-one:NAD+ 20-oxidoreductase
   20alpha-hydroxy-4-pregnen-3-one + NAD+ -> H+ + NADH + progesterone  (cytosol)
   Genes: AKR1C1

8043. 3alpha-hydroxy-5alpha-pregnan-20-one:NADP+ 3-oxidoreductase (A-specific) (reversible), EC 1.1.1.213
   5alpha-pregnane-3,20-dione + H+ + NADPH -> 3alpha-hydroxy-5alpha-pregnan-20-one + NADP+  (cytosol)
   Genes: AKR1C2

8044. 3alpha-hydroxy-5alpha-pregnan-20-one:NADP+ 3-oxidoreductase (A-specific), EC 1.1.1.213
   3alpha-hydroxy-5alpha-pregnan-20-one + NADP+ -> 5alpha-pregnane-3,20-dione + H+ + NADPH  (cytosol)
   Genes: AKR1C2

8045. 3alpha-hydroxy-5alpha-pregnan-20-one:NADP+ 3-oxidoreductase (A-specific) (reversible), EC 1.1.1.213
   5alpha-pregnane-3,20-dione + H+ + NADPH -> 3alpha-hydroxy-5alpha-pregnan-20-one + NADP+  (cytosol)
   Genes: AKR1C1

8046. 3alpha-hydroxy-5alpha-pregnan-20-one:NADP+ 3-oxidoreductase (A-specific), EC 1.1.1.213
   3alpha-hydroxy-5alpha-pregnan-20-one + NADP+ -> 5alpha-pregnane-3,20-dione + H+ + NADPH  (cytosol)
   Genes: AKR1C1

8047. 3alpha-hydroxy-5alpha-pregnan-20-one:NADP+ 3-oxidoreductase (A-specific) (reversible), EC 1.1.1.213
   5alpha-pregnane-3,20-dione + H+ + NADPH -> 3alpha-hydroxy-5alpha-pregnan-20-one + NADP+  (cytosol)
   Genes: AKR1C3

8048. 3alpha-hydroxy-5alpha-pregnan-20-one:NADP+ 3-oxidoreductase (A-specific), EC 1.1.1.213
   3alpha-hydroxy-5alpha-pregnan-20-one + NADP+ -> 5alpha-pregnane-3,20-dione + H+ + NADPH  (cytosol)
   Genes: AKR1C3

8049. 3alpha-hydroxy-5alpha-pregnan-20-one:NADP+ 3-oxidoreductase (A-specific) (reversible), EC 1.1.1.213
   5alpha-pregnane-3,20-dione + H+ + NADPH -> 3alpha-hydroxy-5alpha-pregnan-20-one + NADP+  (cytosol)
   Genes: AKR1C4

8050. 3alpha-hydroxy-5alpha-pregnan-20-one:NADP+ 3-oxidoreductase (A-specific), EC 1.1.1.213
   3alpha-hydroxy-5alpha-pregnan-20-one + NADP+ -> 5alpha-pregnane-3,20-dione + H+ + NADPH  (cytosol)
   Genes: AKR1C4

8051. MAR02004, EC 1.1.1.50
   5alpha-pregnane-3,20-dione + H+ + NADH -> allopregnanolone + NAD+  (cytosol)
   Genes: AKR1C4

8052. (reversible), EC 1.1.1.50
   allopregnanolone + NAD+ -> 5alpha-pregnane-3,20-dione + H+ + NADH  (cytosol)
   Genes: AKR1C4

8053. MAR02005, EC 1.14.99.10
   allopregnanolone + H+ + NADH + O2 -> 21-hydroxyallopregnanolone + H2O + NAD+  (cytosol)
   Genes: CYP21A2

8054. MAR01980_EXP_2, EC 5.3.3.1
   pregn-5-ene-3,20-dione -> progesterone  (cytosol)
   Genes: HSD3B2

8055. Pregnenolone:NAD+ 3-oxidoreductase, EC 1.1.1.145
   NAD+ + pregnenolone -> H+ + NADH + pregn-5-ene-3,20-dione  (cytosol)
   Genes: HSD3B2

8056. Pregnenolone:NAD+ 3-oxidoreductase, EC 5.3.3.1
   NAD+ + pregnenolone -> H+ + NADH + progesterone  (cytosol)
   Genes: HSD3B1

8057. Pregnenolone:NAD+ 3-oxidoreductase, EC 5.3.3.1
   NAD+ + pregnenolone -> H+ + NADH + progesterone  (cytosol)
   Genes: HSD3B2

8058. 3'-phospho-5'-adenylyl sulfate 3'-phosphohydrolase, EC 3.1.3.7
   H2O + PAPS -> adenylyl sulfate + Pi  (cytosol)
   Genes: BPNT2

8059. 3'-phospho-5'-adenylyl sulfate 3'-phosphohydrolase, EC 3.1.3.7
   H2O + PAPS -> adenylyl sulfate + Pi  (cytosol)
   Genes: BPNT1

8060. MAR06829_EXP_1, EC 2.8.2.-
   3,3-diiodo-L-thyronine + PAPS -> 3,3-diiodo-L-thyronine-4-O-sulfate + H+ + PAP  (cytosol)
   Genes: NDST1

8061. MAR06831, EC 3.1.6.2
   3,3-diiodo-L-thyronine-4-O-sulfate + H2O -> 3,3-diiodo-L-thyronine + H+ + sulfate  (cytosol)
   Genes: STS

8062. MAR06826_EXP_1, EC 1.97.1.10, 1.97.1.11
   3,3-diiodo-L-thyronine + iodide + NADP+ -> NADPH + triiodothyronine  (cytosol)
   Genes: DIO3

8063. (reversible), EC 1.97.1.10, 1.97.1.11
   NADPH + triiodothyronine -> 3,3-diiodo-L-thyronine + iodide + NADP+  (cytosol)
   Genes: DIO3

8064. MAR06826_EXP_2, EC 1.97.1.10, 1.97.1.11
   3,3-diiodo-L-thyronine + iodide + NADP+ -> NADPH + triiodothyronine  (cytosol)
   Genes: DIO2

8065. (reversible), EC 1.97.1.10, 1.97.1.11
   NADPH + triiodothyronine -> 3,3-diiodo-L-thyronine + iodide + NADP+  (cytosol)
   Genes: DIO2

8066. MAR06826_EXP_3, EC 1.97.1.10, 1.97.1.11
   3,3-diiodo-L-thyronine + iodide + NADP+ -> NADPH + triiodothyronine  (cytosol)
   Genes: DIO1

8067. (reversible), EC 1.97.1.10, 1.97.1.11
   NADPH + triiodothyronine -> 3,3-diiodo-L-thyronine + iodide + NADP+  (cytosol)
   Genes: DIO1

8068. MAR06829_EXP_10, EC 2.8.2.-
   3,3-diiodo-L-thyronine + PAPS -> 3,3-diiodo-L-thyronine-4-O-sulfate + H+ + PAP  (cytosol)
   Genes: CHST7

8069. MAR06829_EXP_11, EC 2.8.2.-
   3,3-diiodo-L-thyronine + PAPS -> 3,3-diiodo-L-thyronine-4-O-sulfate + H+ + PAP  (cytosol)
   Genes: HS2ST1

8070. MAR06829_EXP_12, EC 2.8.2.-
   3,3-diiodo-L-thyronine + PAPS -> 3,3-diiodo-L-thyronine-4-O-sulfate + H+ + PAP  (cytosol)
   Genes: CHST9

8071. MAR06829_EXP_13, EC 2.8.2.-
   3,3-diiodo-L-thyronine + PAPS -> 3,3-diiodo-L-thyronine-4-O-sulfate + H+ + PAP  (cytosol)
   Genes: GAL3ST2

8072. MAR06829_EXP_14, EC 2.8.2.-
   3,3-diiodo-L-thyronine + PAPS -> 3,3-diiodo-L-thyronine-4-O-sulfate + H+ + PAP  (cytosol)
   Genes: NDST3

8073. MAR06829_EXP_15, EC 2.8.2.-
   3,3-diiodo-L-thyronine + PAPS -> 3,3-diiodo-L-thyronine-4-O-sulfate + H+ + PAP  (cytosol)
   Genes: NDST2

8074. MAR06829_EXP_16, EC 2.8.2.-
   3,3-diiodo-L-thyronine + PAPS -> 3,3-diiodo-L-thyronine-4-O-sulfate + H+ + PAP  (cytosol)
   Genes: HS6ST2

8075. MAR06829_EXP_17, EC 2.8.2.-
   3,3-diiodo-L-thyronine + PAPS -> 3,3-diiodo-L-thyronine-4-O-sulfate + H+ + PAP  (cytosol)
   Genes: SULT1B1

8076. MAR06829_EXP_18, EC 2.8.2.-
   3,3-diiodo-L-thyronine + PAPS -> 3,3-diiodo-L-thyronine-4-O-sulfate + H+ + PAP  (cytosol)
   Genes: CHST2

8077. MAR06829_EXP_19, EC 2.8.2.-
   3,3-diiodo-L-thyronine + PAPS -> 3,3-diiodo-L-thyronine-4-O-sulfate + H+ + PAP  (cytosol)
   Genes: GAL3ST3

8078. MAR06829_EXP_2, EC 2.8.2.-
   3,3-diiodo-L-thyronine + PAPS -> 3,3-diiodo-L-thyronine-4-O-sulfate + H+ + PAP  (cytosol)
   Genes: UST

8079. MAR06829_EXP_20, EC 2.8.2.-
   3,3-diiodo-L-thyronine + PAPS -> 3,3-diiodo-L-thyronine-4-O-sulfate + H+ + PAP  (cytosol)
   Genes: CHST6

8080. MAR06829_EXP_21, EC 2.8.2.-
   3,3-diiodo-L-thyronine + PAPS -> 3,3-diiodo-L-thyronine-4-O-sulfate + H+ + PAP  (cytosol)
   Genes: HS6ST3

8081. MAR06829_EXP_22, EC 2.8.2.-
   3,3-diiodo-L-thyronine + PAPS -> 3,3-diiodo-L-thyronine-4-O-sulfate + H+ + PAP  (cytosol)
   Genes: GAL3ST4

8082. MAR06829_EXP_23, EC 2.8.2.-
   3,3-diiodo-L-thyronine + PAPS -> 3,3-diiodo-L-thyronine-4-O-sulfate + H+ + PAP  (cytosol)
   Genes: SULT1C4

8083. MAR06829_EXP_24, EC 2.8.2.-
   3,3-diiodo-L-thyronine + PAPS -> 3,3-diiodo-L-thyronine-4-O-sulfate + H+ + PAP  (cytosol)
   Genes: SULT1C2

8084. MAR06829_EXP_3, EC 2.8.2.-
   3,3-diiodo-L-thyronine + PAPS -> 3,3-diiodo-L-thyronine-4-O-sulfate + H+ + PAP  (cytosol)
   Genes: CHST10

8085. MAR06829_EXP_4, EC 2.8.2.-
   3,3-diiodo-L-thyronine + PAPS -> 3,3-diiodo-L-thyronine-4-O-sulfate + H+ + PAP  (cytosol)
   Genes: CHST8

8086. MAR06829_EXP_5, EC 2.8.2.-
   3,3-diiodo-L-thyronine + PAPS -> 3,3-diiodo-L-thyronine-4-O-sulfate + H+ + PAP  (cytosol)
   Genes: SULT4A1

8087. MAR06829_EXP_6, EC 2.8.2.-
   3,3-diiodo-L-thyronine + PAPS -> 3,3-diiodo-L-thyronine-4-O-sulfate + H+ + PAP  (cytosol)
   Genes: CHST5

8088. MAR06829_EXP_7, EC 2.8.2.-
   3,3-diiodo-L-thyronine + PAPS -> 3,3-diiodo-L-thyronine-4-O-sulfate + H+ + PAP  (cytosol)
   Genes: HS6ST1

8089. MAR06829_EXP_8, EC 2.8.2.-
   3,3-diiodo-L-thyronine + PAPS -> 3,3-diiodo-L-thyronine-4-O-sulfate + H+ + PAP  (cytosol)
   Genes: NDST4

8090. MAR06829_EXP_9, EC 2.8.2.-
   3,3-diiodo-L-thyronine + PAPS -> 3,3-diiodo-L-thyronine-4-O-sulfate + H+ + PAP  (cytosol)
   Genes: CHST4

8091. MAR06834_EXP_1, EC 1.97.1.10
   3,3-diiodo-L-thyronine + iodide + NADP+ -> NADPH + reverse triiodthyronine  (cytosol)
   Genes: DIO2

8092. (reversible), EC 1.97.1.10
   NADPH + reverse triiodthyronine -> 3,3-diiodo-L-thyronine + iodide + NADP+  (cytosol)
   Genes: DIO2

8093. MAR06834_EXP_2, EC 1.97.1.10
   3,3-diiodo-L-thyronine + iodide + NADP+ -> NADPH + reverse triiodthyronine  (cytosol)
   Genes: DIO1

8094. (reversible), EC 1.97.1.10
   NADPH + reverse triiodthyronine -> 3,3-diiodo-L-thyronine + iodide + NADP+  (cytosol)
   Genes: DIO1

8095. MAR06840_EXP_1, EC 1.97.1.10
   3,5-diiodo-L-thyronine + iodide + NADP+ -> NADPH + triiodothyronine  (cytosol)
   Genes: DIO2

8096. (reversible), EC 1.97.1.10
   NADPH + triiodothyronine -> 3,5-diiodo-L-thyronine + iodide + NADP+  (cytosol)
   Genes: DIO2

8097. MAR06840_EXP_2, EC 1.97.1.10
   3,5-diiodo-L-thyronine + iodide + NADP+ -> NADPH + triiodothyronine  (cytosol)
   Genes: DIO1

8098. (reversible), EC 1.97.1.10
   NADPH + triiodothyronine -> 3,5-diiodo-L-thyronine + iodide + NADP+  (cytosol)
   Genes: DIO1

8099. MAR06844_EXP_1, EC 2.8.2.-
   3,5-diiodo-L-thyronine + PAPS -> 3,5-diiodo-L-thyronine-4-O-sulfate + H+ + PAP  (cytosol)
   Genes: SULT1B1

8100. MAR06845, EC 3.1.6.2
   3,5-diiodo-L-thyronine-4-O-sulfate + H2O -> 3,5-diiodo-L-thyronine + H+ + sulfate  (cytosol)
   Genes: STS

8101. MAR06844_EXP_2, EC 2.8.2.-
   3,5-diiodo-L-thyronine + PAPS -> 3,5-diiodo-L-thyronine-4-O-sulfate + H+ + PAP  (cytosol)
   Genes: SULT1C2

8102. MAR06848_EXP_1, EC 1.97.1.10
   3,5-diiodo-L-thyronine + NADPH -> 3-monoiodo-L-thyronine + iodide + NADP+  (cytosol)
   Genes: DIO2

8103. (reversible), EC 1.97.1.10
   3-monoiodo-L-thyronine + iodide + NADP+ -> 3,5-diiodo-L-thyronine + NADPH  (cytosol)
   Genes: DIO2

8104. MAR06848_EXP_2, EC 1.97.1.10
   3,5-diiodo-L-thyronine + NADPH -> 3-monoiodo-L-thyronine + iodide + NADP+  (cytosol)
   Genes: DIO1

8105. (reversible), EC 1.97.1.10
   3-monoiodo-L-thyronine + iodide + NADP+ -> 3,5-diiodo-L-thyronine + NADPH  (cytosol)
   Genes: DIO1

8106. MAR06850_EXP_1, EC 2.8.2.-
   3-monoiodo-L-thyronine + PAPS -> 3-monoiodo-L-thyronine-4-O-sulfate + H+ + PAP  (cytosol)
   Genes: SULT1B1

8107. MAR06851, EC 3.1.6.2
   3-monoiodo-L-thyronine-4-O-sulfate + H2O -> 3-monoiodo-L-thyronine + H+ + sulfate  (cytosol)
   Genes: STS

8108. MAR06850_EXP_2, EC 2.8.2.-
   3-monoiodo-L-thyronine + PAPS -> 3-monoiodo-L-thyronine-4-O-sulfate + H+ + PAP  (cytosol)
   Genes: SULT1C2

8109. 3,3',5-triiodo-L-thyronine,iodide:acceptor oxidoreductase (iodinating), EC 1.97.1.10
   iodide + NADP+ + triiodothyronine -> NADPH + thyroxine  (cytosol)
   Genes: DIO2

8110. 3,3',5-triiodo-L-thyronine,iodide:acceptor oxidoreductase (iodinating) (reversible), EC 1.97.1.10
   NADPH + thyroxine -> iodide + NADP+ + triiodothyronine  (cytosol)
   Genes: DIO2

8111. 3,3',5-triiodo-L-thyronine,iodide:acceptor oxidoreductase (iodinating), EC 1.97.1.10
   iodide + NADP+ + triiodothyronine -> NADPH + thyroxine  (cytosol)
   Genes: DIO1

8112. 3,3',5-triiodo-L-thyronine,iodide:acceptor oxidoreductase (iodinating) (reversible), EC 1.97.1.10
   NADPH + thyroxine -> iodide + NADP+ + triiodothyronine  (cytosol)
   Genes: DIO1

8113. iodide:hydrogen-peroxide oxidoreductase, EC 1.11.1.8
   2 H+ + H2O2 + 2 iodide -> 2 H2O + iodine  (cytosol)
   Genes: TPO

8114. MAR08543, EC 1.11.1.8
   3-iodo-L-tyrosine + iodine -> 3,5-diiodo-L-tyrosine + H+ + iodide  (cytosol)
   Genes: TPO

8115. MAR06795, EC 1.11.1.8
   2 3,5-diiodo-L-tyrosine + H2O2 -> dehydroalanine + 2 H2O + thyroxine  (cytosol)
   Genes: TPO

8116. 2-aminoacrylate aminohydrolase, EC 4.3.1.17, 4.3.1.19
   dehydroalanine + H2O -> H+ + NH3 + pyruvate  (cytosol)
   Genes: SDS

8117. 2-aminoacrylate aminohydrolase, EC 4.3.1.17, 4.3.1.19
   dehydroalanine + H2O -> H+ + NH3 + pyruvate  (cytosol)
   Genes: SDSL

8118. 2-aminoacrylate aminohydrolase, EC 4.3.1.17, 4.3.1.19
   dehydroalanine + H2O -> H+ + NH3 + pyruvate  (cytosol)
   Genes: SRR

8119. MAR08062
   dehydroalanine + NADPH + PAPS -> L-cysteate + NADP+ + PAP  (cytosol)
   Genes: SULT1A3

8120. 3-sulfo-L-alanine carboxy-lyase (taurine-forming), EC 4.1.1.15, 4.1.1.29
   H+ + L-cysteate -> CO2 + taurine  (cytosol)
   Genes: GAD1

8121. 3-sulfo-L-alanine carboxy-lyase (taurine-forming), EC 4.1.1.15, 4.1.1.29
   H+ + L-cysteate -> CO2 + taurine  (cytosol)
   Genes: GAD2

8122. 3-sulfo-L-alanine carboxy-lyase (taurine-forming), EC 4.1.1.15, 4.1.1.29
   H+ + L-cysteate -> CO2 + taurine  (cytosol)
   Genes: CSAD

8123. L-cysteate:2-oxoglutarate aminotransferase (reversible), EC 2.6.1.1, 2.6.1.3
   AKG + L-cysteate -> 3-sulfopyruvate + glutamate  (cytosol)
   Genes: GOT1

8124. (R)-2-hydroxyacid:NAD+ oxidoreductase (reversible), EC 1.1.1.37
   3-sulfopyruvate + H+ + NADH -> (S)-3-sulfolactate + NAD+  (cytosol)
   Genes: MDH1

8125. (R)-2-hydroxyacid:NAD+ oxidoreductase, EC 1.1.1.37
   (S)-3-sulfolactate + NAD+ -> 3-sulfopyruvate + H+ + NADH  (cytosol)
   Genes: MDH1

8126. (R)-2-hydroxyacid:NAD+ oxidoreductase (reversible), EC 1.1.1.37
   3-sulfopyruvate + H+ + NADH -> (S)-3-sulfolactate + NAD+  (cytosol)
   Genes: MDH1B

8127. (R)-2-hydroxyacid:NAD+ oxidoreductase, EC 1.1.1.37
   (S)-3-sulfolactate + NAD+ -> 3-sulfopyruvate + H+ + NADH  (cytosol)
   Genes: MDH1B

8128. L-cysteate:2-oxoglutarate aminotransferase (reversible), EC 2.6.1.1, 2.6.1.3
   AKG + L-cysteate -> 3-sulfopyruvate + glutamate  (cytosol)
   Genes: GOT2

8129. MAR06796, EC 1.11.1.8
   3,5-diiodo-L-tyrosine + 3-iodo-L-tyrosine + H2O2 -> dehydroalanine + 2 H2O + triiodothyronine  (cytosol)
   Genes: TPO

8130. MAR08534_EXP_1, EC 2.8.2.1
   PAPS + triiodothyronine -> 3,5,3-triiodothyronine-4-sulfate + H+ + PAP  (cytosol)
   Genes: SULT1A1

8131. MAR06839, EC 3.1.6.2
   3,5,3-triiodothyronine-4-sulfate + H2O -> H+ + reverse triiodthyronine + sulfate  (cytosol)
   Genes: STS

8132. MAR06838_EXP_1, EC 2.8.2.-
   PAPS + reverse triiodthyronine -> 3,5,3-triiodothyronine-4-sulfate + H+ + PAP  (cytosol)
   Genes: SULT1B1

8133. MAR06838_EXP_2, EC 2.8.2.-
   PAPS + reverse triiodthyronine -> 3,5,3-triiodothyronine-4-sulfate + H+ + PAP  (cytosol)
   Genes: SULT1C2

8134. MAR08534_EXP_2, EC 2.8.2.1
   PAPS + triiodothyronine -> 3,5,3-triiodothyronine-4-sulfate + H+ + PAP  (cytosol)
   Genes: SULT1A2

8135. MAR08534_EXP_3, EC 2.8.2.1
   PAPS + triiodothyronine -> 3,5,3-triiodothyronine-4-sulfate + H+ + PAP  (cytosol)
   Genes: SULT1A4

8136. MAR08534_EXP_4, EC 2.8.2.1
   PAPS + triiodothyronine -> 3,5,3-triiodothyronine-4-sulfate + H+ + PAP  (cytosol)
   Genes: SULT1A3

8137. MAR08544, EC 1.11.1.8
   iodine + tyrosine -> 3-iodo-L-tyrosine + H+ + iodide  (cytosol)
   Genes: TPO

8138. 3'-phosphoadenylyl-sulfate:7-hydroxymethyl-12-methylbenz[a]anthracene sulfotransferase, EC 2.8.2.14
   7-hydroxymethyl-12-methylbenz[a]anthracene + PAPS -> 7-hydroxymethyl-12-methylbenz[a]anthracene sulfate + PAP  (cytosol)
   Genes: SULT2A1

8139. MAR07688_EXP_1, EC 2.8.2.1
   PAPS + PNP -> 4-nitrophenyl-sulfate + H+ + PAP  (cytosol)
   Genes: SULT1A1

8140. MAR07688_EXP_2, EC 2.8.2.1
   PAPS + PNP -> 4-nitrophenyl-sulfate + H+ + PAP  (cytosol)
   Genes: SULT1A2

8141. MAR07688_EXP_3, EC 2.8.2.1
   PAPS + PNP -> 4-nitrophenyl-sulfate + H+ + PAP  (cytosol)
   Genes: SULT1A4

8142. MAR07688_EXP_4, EC 2.8.2.1
   PAPS + PNP -> 4-nitrophenyl-sulfate + H+ + PAP  (cytosol)
   Genes: SULT1A3

8143. MAR07689_EXP_1, EC 2.8.2.1
   dopamine + PAPS -> dopamine-3-O-sulfate + H+ + PAP  (cytosol)
   Genes: SULT1A1

8144. MAR07689_EXP_2, EC 2.8.2.1
   dopamine + PAPS -> dopamine-3-O-sulfate + H+ + PAP  (cytosol)
   Genes: SULT1A2

8145. MAR07689_EXP_3, EC 2.8.2.1
   dopamine + PAPS -> dopamine-3-O-sulfate + H+ + PAP  (cytosol)
   Genes: SULT1A4

8146. MAR07689_EXP_4, EC 2.8.2.1
   dopamine + PAPS -> dopamine-3-O-sulfate + H+ + PAP  (cytosol)
   Genes: SULT1A3

8147. 3-mercaptopyruvate:sulfide sulfurtransferase, EC 2.8.1.2
   H+ + mercaptopyruvate + sulfite -> H2S2O3 + pyruvate  (cytosol)
   Genes: TST

8148. 3-mercaptopyruvate:sulfide sulfurtransferase, EC 2.8.1.2
   mercaptopyruvate + sulfite -> pyruvate + thiosulfate  (cytosol)
   Genes: MPST

8149. 3-mercaptopyruvate:sulfide sulfurtransferase, EC 2.8.1.2
   mercaptopyruvate + sulfite -> pyruvate + thiosulfate  (cytosol)
   Genes: TST

8150. MAR09817
   104 ATP + 208 H2O + thioredoxin -> 104 ADP + 8 alanine + 3 asparagine + 7 aspartate + 5 cysteine + 10 glutamate + 5 glutamine + 5 glycine + 109 H+ + histidine + 4 isoleucine + 6 leucine + 12 lysine + 3 methionine + 9 phenylalanine + 104 Pi + 3 proline + 7 serine + 4 threonine + tryptophan + tyrosine + 11 valine  (cytosol)

8151. L-Leucine:2-oxoglutarate aminotransferase, EC 2.6.1.42, 2.6.1.6
   AKG + leucine -> 4-methyl-2-oxopentanoate + glutamate  (cytosol)
   Genes: BCAT1

8152. MAR06924_EXP_1, EC 1.13.11.-
   4-methyl-2-oxopentanoate + O2 -> beta-hydroxy-beta-methylbutyrate + CO2  (cytosol)
   Genes: ALOXE3

8153. MAR06924_EXP_2, EC 1.13.11.-
   4-methyl-2-oxopentanoate + O2 -> beta-hydroxy-beta-methylbutyrate + CO2  (cytosol)
   Genes: ALOX12B

8154. MAR06924_EXP_3, EC 1.13.11.-
   4-methyl-2-oxopentanoate + O2 -> beta-hydroxy-beta-methylbutyrate + CO2  (cytosol)
   Genes: IDO2

8155. Hydrolysis of Leucylleucine (reversible)
   2 leucine -> H2O + Leucylleucine  (cytosol)
   Genes: LAP3

8156. Hydrolysis of Leucylleucine
   H2O + Leucylleucine -> 2 leucine  (cytosol)
   Genes: LAP3

8157. Metabolism (Formation/Degradation) of LeuLeuTrp (reversible)
   2 leucine + tryptophan -> 2 H2O + Leucyl-Leucyl-Tryptophan  (cytosol)

8158. Metabolism (Formation/Degradation) of LeuLeuTrp
   2 H2O + Leucyl-Leucyl-Tryptophan -> 2 leucine + tryptophan  (cytosol)

8159. Metabolism (Formation/Degradation) of LeuPro (reversible)
   leucine + proline -> H2O + Leucyl-Proline  (cytosol)

8160. Metabolism (Formation/Degradation) of LeuPro
   H2O + Leucyl-Proline -> leucine + proline  (cytosol)

8161. Metabolism (Formation/Degradation) of LeuSerTrp (reversible)
   leucine + serine + tryptophan -> 2 H2O + Leucyl-Seryl-Tryptophan  (cytosol)

8162. Metabolism (Formation/Degradation) of LeuSerTrp
   2 H2O + Leucyl-Seryl-Tryptophan -> leucine + serine + tryptophan  (cytosol)

8163. Metabolism (Formation/Degradation) of LeuTrp (reversible)
   leucine + tryptophan -> H2O + Leucyl-Tryptophan  (cytosol)

8164. Metabolism (Formation/Degradation) of LeuTrp
   H2O + Leucyl-Tryptophan -> leucine + tryptophan  (cytosol)

8165. Metabolism (Formation/Degradation) of LeuTyrTyr (reversible)
   leucine + 2 tyrosine -> 2 H2O + Leucyl-Tyrosyl-Tyrosine  (cytosol)

8166. Metabolism (Formation/Degradation) of LeuTyrTyr
   2 H2O + Leucyl-Tyrosyl-Tyrosine -> leucine + 2 tyrosine  (cytosol)

8167. Metabolism (Formation/Degradation) of LeuVal (reversible)
   leucine + valine -> H2O + Leucyl-Valine  (cytosol)

8168. Metabolism (Formation/Degradation) of LeuVal
   H2O + Leucyl-Valine -> leucine + valine  (cytosol)

8169. Metabolism (Formation/Degradation) of PheLeu (reversible)
   leucine + phenylalanine -> H2O + Phenylalanyl-Leucine  (cytosol)

8170. Metabolism (Formation/Degradation) of PheLeu
   H2O + Phenylalanyl-Leucine -> leucine + phenylalanine  (cytosol)

8171. Metabolism (Formation/Degradation) of PheTrpLeu (reversible)
   leucine + phenylalanine + tryptophan -> 2 H2O + Phenylalanyl-Tryptophanyl-Leucine  (cytosol)

8172. Metabolism (Formation/Degradation) of PheTrpLeu
   2 H2O + Phenylalanyl-Tryptophanyl-Leucine -> leucine + phenylalanine + tryptophan  (cytosol)

8173. Metabolism (Formation/Degradation) of TrpLeuVal (reversible)
   leucine + tryptophan + valine -> 2 H2O + Tryptophanyl-Leucyl-Valine  (cytosol)

8174. Metabolism (Formation/Degradation) of TrpLeuVal
   2 H2O + Tryptophanyl-Leucyl-Valine -> leucine + tryptophan + valine  (cytosol)

8175. Metabolism (Formation/Degradation) of TrpProLeu (reversible)
   leucine + proline + tryptophan -> 2 H2O + Tryptophanyl-Prolyl-Leucine  (cytosol)

8176. Metabolism (Formation/Degradation) of TrpProLeu
   2 H2O + Tryptophanyl-Prolyl-Leucine -> leucine + proline + tryptophan  (cytosol)

8177. Metabolism (Formation/Degradation) of ValLeuPhe (reversible)
   leucine + phenylalanine + valine -> 2 H2O + Valyl-Leucyl-Phenylalanine  (cytosol)

8178. Metabolism (Formation/Degradation) of ValLeuPhe
   2 H2O + Valyl-Leucyl-Phenylalanine -> leucine + phenylalanine + valine  (cytosol)

8179. L-phenylalanine carboxy-lyase (phenylethylamine-forming), EC 4.1.1.28
   H+ + phenylalanine -> CO2 + phenethylamine  (cytosol)
   Genes: DDC

8180. Phenethylamine:oxygen oxidoreductase (deaminating), EC 1.4.3.4, 1.4.3.21
   H2O + O2 + phenethylamine -> H+ + H2O2 + NH3 + phenylacetaldehyde  (cytosol)
   Genes: AOC1

8181. Phenylacetaldehyde:NAD+ oxidoreductase, EC 1.2.1.5, 1.2.1.39
   H2O + NAD+ + phenylacetaldehyde -> 2 H+ + NADH + phenylacetate  (cytosol)
   Genes: ALDH3B1

8182. Aldehyde:NADP+ oxidoreductase, EC 1.2.1.5
   2 H+ + NADPH + phenylacetate -> H2O + NADP+ + phenylacetaldehyde  (cytosol)
   Genes: ALDH3B1

8183. Phenylacetaldehyde:NAD+ oxidoreductase, EC 1.2.1.5, 1.2.1.39
   H2O + NAD+ + phenylacetaldehyde -> 2 H+ + NADH + phenylacetate  (cytosol)
   Genes: ALDH3A1

8184. Aldehyde:NADP+ oxidoreductase, EC 1.2.1.5
   2 H+ + NADPH + phenylacetate -> H2O + NADP+ + phenylacetaldehyde  (cytosol)
   Genes: ALDH3A1

8185. Phenylacetaldehyde:NAD+ oxidoreductase, EC 1.2.1.5, 1.2.1.39
   H2O + NAD+ + phenylacetaldehyde -> 2 H+ + NADH + phenylacetate  (cytosol)
   Genes: ALDH3B2

8186. Aldehyde:NADP+ oxidoreductase, EC 1.2.1.5
   2 H+ + NADPH + phenylacetate -> H2O + NADP+ + phenylacetaldehyde  (cytosol)
   Genes: ALDH3B2

8187. Phenylacetaldehyde:NAD+ oxidoreductase, EC 1.2.1.5, 1.2.1.39
   H2O + NAD+ + phenylacetaldehyde -> 2 H+ + NADH + phenylacetate  (cytosol)
   Genes: ALDH1A3

8188. Aldehyde:NADP+ oxidoreductase, EC 1.2.1.5
   2 H+ + NADPH + phenylacetate -> H2O + NADP+ + phenylacetaldehyde  (cytosol)
   Genes: ALDH1A3

8189. Aldehyde:NADP+ oxidoreductase (reversible), EC 1.2.1.5
   H2O + NADP+ + phenylacetaldehyde -> 2 H+ + NADPH + phenylacetate  (cytosol)
   Genes: ALDH3B1

8190. Phenylacetate:CoA ligase
   ATP + CoA + phenylacetate -> AMP + phenylacetyl-CoA + PPi  (cytosol)

8191. Aldehyde:NADP+ oxidoreductase (reversible), EC 1.2.1.5
   H2O + NADP+ + phenylacetaldehyde -> 2 H+ + NADPH + phenylacetate  (cytosol)
   Genes: ALDH3A1

8192. Aldehyde:NADP+ oxidoreductase (reversible), EC 1.2.1.5
   H2O + NADP+ + phenylacetaldehyde -> 2 H+ + NADPH + phenylacetate  (cytosol)
   Genes: ALDH3B2

8193. Aldehyde:NADP+ oxidoreductase (reversible), EC 1.2.1.5
   H2O + NADP+ + phenylacetaldehyde -> 2 H+ + NADPH + phenylacetate  (cytosol)
   Genes: ALDH1A3

8194. Phenethylamine:oxygen oxidoreductase (deaminating), EC 1.4.3.4, 1.4.3.21
   H2O + O2 + phenethylamine -> H+ + H2O2 + NH3 + phenylacetaldehyde  (cytosol)
   Genes: MAOB

8195. Phenethylamine:oxygen oxidoreductase (deaminating), EC 1.4.3.4, 1.4.3.21
   H2O + O2 + phenethylamine -> H+ + H2O2 + NH3 + phenylacetaldehyde  (cytosol)
   Genes: AOC3

8196. Phenethylamine:oxygen oxidoreductase (deaminating), EC 1.4.3.4, 1.4.3.21
   H2O + O2 + phenethylamine -> H+ + H2O2 + NH3 + phenylacetaldehyde  (cytosol)
   Genes: AOC2

8197. Phenethylamine:oxygen oxidoreductase (deaminating), EC 1.4.3.4, 1.4.3.21
   H2O + O2 + phenethylamine -> H+ + H2O2 + NH3 + phenylacetaldehyde  (cytosol)
   Genes: MAOA

8198. Formation of Tyraminium
   H+ + NADPH + O2 + phenethylamine -> H2O + NADP+ + tyramine  (cytosol)

8199. tyramine:oxygen oxidoreductase(deaminating)(flavin-containing), EC 1.4.3.4, 1.4.3.21
   H2O + O2 + tyramine -> 4-hydroxyphenylacetaldehyde + H+ + H2O2 + NH3  (cytosol)
   Genes: AOC1

8200. 4-hydroxyphenylacetaldehyde:NAD+ oxidoreductase, EC 1.2.1.5
   4-hydroxyphenylacetaldehyde + H2O + NAD+ -> 4-hydroxyphenylacetate + 2 H+ + NADH  (cytosol)
   Genes: ALDH3B1

8201. 4-hydroxyphenylacetaldehyde:NAD+ oxidoreductase, EC 1.2.1.5
   4-hydroxyphenylacetaldehyde + H2O + NAD+ -> 4-hydroxyphenylacetate + 2 H+ + NADH  (cytosol)
   Genes: ALDH3A1

8202. 4-hydroxyphenylacetaldehyde:NAD+ oxidoreductase, EC 1.2.1.5
   4-hydroxyphenylacetaldehyde + H2O + NAD+ -> 4-hydroxyphenylacetate + 2 H+ + NADH  (cytosol)
   Genes: ALDH3B2

8203. 4-hydroxyphenylacetaldehyde:NAD+ oxidoreductase, EC 1.2.1.5
   4-hydroxyphenylacetaldehyde + H2O + NAD+ -> 4-hydroxyphenylacetate + 2 H+ + NADH  (cytosol)
   Genes: ALDH1A3

8204. 4-Hydroxyphenylacetaldehyde:NADP+ oxidoreductase, EC 1.2.1.5
   4-hydroxyphenylacetaldehyde + H2O + NADP+ -> 4-hydroxyphenylacetate + 2 H+ + NADPH  (cytosol)
   Genes: ALDH3B1

8205. 4-Hydroxyphenylacetaldehyde:NADP+ oxidoreductase, EC 1.2.1.5
   4-hydroxyphenylacetaldehyde + H2O + NADP+ -> 4-hydroxyphenylacetate + 2 H+ + NADPH  (cytosol)
   Genes: ALDH3A1

8206. 4-Hydroxyphenylacetaldehyde:NADP+ oxidoreductase, EC 1.2.1.5
   4-hydroxyphenylacetaldehyde + H2O + NADP+ -> 4-hydroxyphenylacetate + 2 H+ + NADPH  (cytosol)
   Genes: ALDH3B2

8207. 4-Hydroxyphenylacetaldehyde:NADP+ oxidoreductase, EC 1.2.1.5
   4-hydroxyphenylacetaldehyde + H2O + NADP+ -> 4-hydroxyphenylacetate + 2 H+ + NADPH  (cytosol)
   Genes: ALDH1A3

8208. tyramine:oxygen oxidoreductase(deaminating)(flavin-containing), EC 1.4.3.4, 1.4.3.21
   H2O + O2 + tyramine -> 4-hydroxyphenylacetaldehyde + H+ + H2O2 + NH3  (cytosol)
   Genes: MAOB

8209. tyramine:oxygen oxidoreductase(deaminating)(flavin-containing), EC 1.4.3.4, 1.4.3.21
   H2O + O2 + tyramine -> 4-hydroxyphenylacetaldehyde + H+ + H2O2 + NH3  (cytosol)
   Genes: AOC3

8210. tyramine:oxygen oxidoreductase(deaminating)(flavin-containing), EC 1.4.3.4, 1.4.3.21
   H2O + O2 + tyramine -> 4-hydroxyphenylacetaldehyde + H+ + H2O2 + NH3  (cytosol)
   Genes: AOC2

8211. tyramine:oxygen oxidoreductase(deaminating)(flavin-containing), EC 1.4.3.4, 1.4.3.21
   H2O + O2 + tyramine -> 4-hydroxyphenylacetaldehyde + H+ + H2O2 + NH3  (cytosol)
   Genes: MAOA

8212. MAR08535_EXP_1, EC 2.8.2.1
   PAPS + tyramine -> H+ + PAP + tyramine-O-sulfate  (cytosol)
   Genes: SULT1A1

8213. MAR08535_EXP_2, EC 2.8.2.1
   PAPS + tyramine -> H+ + PAP + tyramine-O-sulfate  (cytosol)
   Genes: SULT1A2

8214. MAR08535_EXP_3, EC 2.8.2.1
   PAPS + tyramine -> H+ + PAP + tyramine-O-sulfate  (cytosol)
   Genes: SULT1A4

8215. MAR08535_EXP_4, EC 2.8.2.1
   PAPS + tyramine -> H+ + PAP + tyramine-O-sulfate  (cytosol)
   Genes: SULT1A3

8216. Formation of Dopamine
   H+ + NADPH + O2 + tyramine -> dopamine + H2O + NADP+  (cytosol)

8217. 4-(2-aminoethyl)-1,2-benzenediol:oxygen oxidoreductase(deaminating)(flavin-containing), EC 1.4.3.4, 1.4.3.6, 1.4.3.21, 1.4.3.22
   dopamine + H2O + O2 -> 3,4-dihydroxyphenylacetaldehyde + H+ + H2O2 + NH3  (cytosol)
   Genes: AOC1

8218. 3,4-dihydroxyphenylacetaldehyde:NAD+ oxidoreductase, EC 1.2.1.5
   3,4-dihydroxyphenylacetaldehyde + H2O + NAD+ -> 3,4-dihydroxyphenylacetate + 2 H+ + NADH  (cytosol)
   Genes: ALDH3B1

8219. S-Adenosyl-L-methionine:catechol O-methyltransferase, EC 2.1.1.6
   3,4-dihydroxyphenylacetate + SAM -> H+ + homovanillate + SAH  (cytosol)
   Genes: COMT

8220. S-Adenosyl-L-methionine:catechol O-methyltransferase, EC 2.1.1.6
   3,4-dihydroxyphenylacetate + SAM -> H+ + homovanillate + SAH  (cytosol)
   Genes: LRRC51

8221. 3,4-dihydroxyphenylacetaldehyde:NAD+ oxidoreductase, EC 1.2.1.5
   3,4-dihydroxyphenylacetaldehyde + H2O + NAD+ -> 3,4-dihydroxyphenylacetate + 2 H+ + NADH  (cytosol)
   Genes: ALDH3A1

8222. 3,4-dihydroxyphenylacetaldehyde:NAD+ oxidoreductase, EC 1.2.1.5
   3,4-dihydroxyphenylacetaldehyde + H2O + NAD+ -> 3,4-dihydroxyphenylacetate + 2 H+ + NADH  (cytosol)
   Genes: ALDH3B2

8223. 3,4-dihydroxyphenylacetaldehyde:NAD+ oxidoreductase, EC 1.2.1.5
   3,4-dihydroxyphenylacetaldehyde + H2O + NAD+ -> 3,4-dihydroxyphenylacetate + 2 H+ + NADH  (cytosol)
   Genes: ALDH1A3

8224. 3,4-Dihydroxyphenylacetaldehyde:NADP+ oxidoreductase, EC 1.2.1.5
   3,4-dihydroxyphenylacetaldehyde + H2O + NADP+ -> 3,4-dihydroxyphenylacetate + 2 H+ + NADPH  (cytosol)
   Genes: ALDH3B1

8225. 3,4-Dihydroxyphenylacetaldehyde:NADP+ oxidoreductase, EC 1.2.1.5
   3,4-dihydroxyphenylacetaldehyde + H2O + NADP+ -> 3,4-dihydroxyphenylacetate + 2 H+ + NADPH  (cytosol)
   Genes: ALDH3A1

8226. 3,4-Dihydroxyphenylacetaldehyde:NADP+ oxidoreductase, EC 1.2.1.5
   3,4-dihydroxyphenylacetaldehyde + H2O + NADP+ -> 3,4-dihydroxyphenylacetate + 2 H+ + NADPH  (cytosol)
   Genes: ALDH3B2

8227. 3,4-Dihydroxyphenylacetaldehyde:NADP+ oxidoreductase, EC 1.2.1.5
   3,4-dihydroxyphenylacetaldehyde + H2O + NADP+ -> 3,4-dihydroxyphenylacetate + 2 H+ + NADPH  (cytosol)
   Genes: ALDH1A3

8228. 3, 4-Dihydroxyphenylethanol:NADP+ Reductase, EC 1.1.1.2
   3,4-dihydroxyphenylacetaldehyde + H+ + NADPH -> NADP+ + 3,4-Dihydroxyphenylethanol  (cytosol)
   Genes: AKR1A1

8229. 4-(2-aminoethyl)-1,2-benzenediol:oxygen oxidoreductase(deaminating)(flavin-containing), EC 1.4.3.4, 1.4.3.6, 1.4.3.21, 1.4.3.22
   dopamine + H2O + O2 -> 3,4-dihydroxyphenylacetaldehyde + H+ + H2O2 + NH3  (cytosol)
   Genes: MAOB